# Cardiolipin Biosynthesis CL(14:0/18:2(9Z,11Z)/19:0/i-24:0) (PW202726)

Organism: Homo sapiens
Category: Metabolic

## Description
Cardiolipin (CL) is an important component of the inner mitochondrial membrane where it constitutes about 20% of the total lipid composition. It is essential for the optimal function of numerous enzymes that are involved in mitochondrial energy metabolism (Wikipedia). Cardiolipin biosynthesis occurs mainly in the mitochondria, but there also exists an alternative synthesis route for CDP-diacylglycerol that takes place in the endoplasmic reticulum. This second route may supplement this pathway. All membrane-localized enzymes are coloured dark green in the image. First, dihydroxyacetone phosphate (or glycerone phosphate) from glycolysis is used by the cytosolic enzyme glycerol-3-phosphate dehydrogenase [NAD(+)] to synthesize sn-glycerol 3-phosphate. Second, the mitochondrial outer membrane enzyme glycerol-3-phosphate acyltransferase esterifies an acyl-group to the sn-1 position of sn-glycerol 3-phosphate to form 1-acyl-sn-glycerol 3-phosphate (lysophosphatidic acid or LPA). Third, the enzyme 1-acyl-sn-glycerol-3-phosphate acyltransferase converts LPA into phosphatidic acid (PA or 1,2-diacyl-sn-glycerol 3-phosphate) by esterifying an acyl-group to the sn-2 position of the glycerol backbone. PA is then transferred to the inner mitochondrial membrane to continue cardiolipin synthesis. Fourth, magnesium-dependent phosphatidate cytidylyltransferase catalyzes the conversion of PA into CDP-diacylglycerol. Fifth, CDP-diacylglycerol--glycerol-3-phosphate 3-phosphatidyltransferase synthesizes phosphatidylglycerophosphate (PGP). Sixth, phosphatidylglycerophosphatase and protein-tyrosine phosphatase dephosphorylates PGP to form phosphatidylglycerol (PG). Last, cardiolipin synthase catalyzes the synthesis of cardiolipin by transferring a phosphatidyl group from a second CDP-diacylglycerol to PG. It requires a divalent metal cation cofactor.

## References
PMID 16678169, PMID 21173190, PMID 22409430, PMID 18238778, PMID 16460752